Glutathione metabolism - Sulfitobacter sp. S190
KEGG pathway susq00480
Organism: Sulfitobacter sp. S190 (Prokaryotes > Bacteria > Alphaproteobacteria > Sulfitobacter)
Projected from a reference pathway through KEGG orthologs, so not all of it need apply to this organism.
Only part of this genome's gene assignments is listed here.
Class: Metabolism > Metabolism of other amino acids

Glutathione biosynthesis, glutamate => glutathione (module M00118, complete in this genome):
(1) L-Glutamate => gamma-L-Glutamyl-L-cysteine. ATP + L-Glutamate + L-Cysteine <=> ADP + Orthophosphate + gamma-L-Glutamyl-L-cysteine (R00894, EC 6.3.2.2). Catalysed by glutamate---cysteine ligase: K3756_03455.
(2) gamma-L-Glutamyl-L-cysteine => Glutathione. ATP + gamma-L-Glutamyl-L-cysteine + Glycine <=> ADP + Orthophosphate + Glutathione (R00497, EC 6.3.2.3). Catalysed by glutathione synthase: gshB (K3756_15680).

Further reactions:
  5-Oxoproline => L-Glutamate. ATP + 5-Oxoproline + 2 H2O <=> ADP + Orthophosphate + L-Glutamate (R00251, EC 3.5.2.9). Catalysed by 5-oxoprolinase (ATP-hydrolysing): K3756_13670; 5-oxoprolinase (ATP-hydrolysing) subunit A: K3756_00970; 5-oxoprolinase (ATP-hydrolysing) subunit B: K3756_00980.
  NADPH + Glutathione disulfide => NADP+ + Glutathione. 2 Glutathione + NADP+ <=> Glutathione disulfide + NADPH + H+ (R00115, EC 1.8.1.7). Catalysed by glutathione reductase (NADPH): K3756_12015.
  Glutathione => Glutathione disulfide. Hydrogen peroxide + 2 Glutathione <=> Glutathione disulfide + 2 H2O (R00274, EC 1.11.1.9). Catalysed by glutathione peroxidase: K3756_00700.
  Glutathione => Cys-Gly + L-Glutamate. Glutathione + H2O <=> Cys-Gly + L-Glutamate (R00494, EC 3.4.19.13). Catalysed by gamma-glutamyltranspeptidase / glutathione hydrolase: ggt (K3756_14035), K3756_16415.
  Cys-Gly => Glycine + L-Cysteine. Cys-Gly + H2O <=> L-Cysteine + Glycine (R00899, EC 3.4.11.1, 3.4.11.2). Catalysed by leucyl aminopeptidase: K3756_07755, K3756_16675; aminopeptidase N: pepN (K3756_06670).
  Glutathione + L-Amino acid => (5-L-Glutamyl)-L-amino acid + Cys-Gly. Glutathione + L-Amino acid <=> Cys-Gly + (5-L-Glutamyl)-L-amino acid (R01262, EC 2.3.2.2). Catalysed by gamma-glutamyltranspeptidase / glutathione hydrolase: ggt, K3756_16415.
  RX + Glutathione => R-S-Glutathione. RX + Glutathione <=> Halide + R-S-Glutathione (R03522, EC 2.5.1.18). Catalysed by glutathione S-transferase: K3756_00675, K3756_04205, K3756_06855, K3756_12025, K3756_13645, K3756_13995, K3756_15665, K3756_16100, K3756_16525.
  R-S-Glutathione => R-S-Cysteinylglycine + L-Glutamate. R-S-Glutathione + H2O <=> R-S-Cysteinylglycine + L-Glutamate (R03916, EC 2.3.2.2). Catalysed by gamma-glutamyltranspeptidase / glutathione hydrolase: ggt, K3756_16415.
  R-S-Cysteinylglycine => S-Substituted L-cysteine + Glycine. R-S-Cysteinylglycine + H2O <=> S-Substituted L-cysteine + Glycine (R04951, EC 3.4.11.1, 3.4.11.2). Catalysed by leucyl aminopeptidase: K3756_07755, K3756_16675; aminopeptidase N: pepN.
  Glutathione <=> Cys-Gly + 5-Oxoproline (R11861, EC 4.3.2.7). Catalysed by glutathione-specific gamma-glutamylcyclotransferase: K3756_03720.
  Glutathione => Glutathione disulfide. 2 Glutathione + ROOH <=> Glutathione disulfide + H2O + ROH (R12578, EC 1.11.1.27). Catalysed by glutaredoxin/glutathione-dependent peroxiredoxin: K3756_01640.
  NADP+ => NADPH. Isocitrate + NADP+ <=> 2-Oxoglutarate + CO2 + NADPH + H+ (R00267, EC 1.1.1.42). Catalysed by isocitrate dehydrogenase: K3756_00940, K3756_08575.
  NADP+ => NADPH. 6-Phospho-D-gluconate + NADP+ <=> D-Ribulose 5-phosphate + CO2 + NADPH + H+ (R01528, EC 1.1.1.44). Catalysed by 6-phosphogluconate dehydrogenase: gndA (K3756_13170).
  NADP+ => NADPH. beta-D-Glucose 6-phosphate + NADP+ <=> D-Glucono-1,5-lactone 6-phosphate + NADPH + H+ (R02736, EC 1.1.1.363, 1.1.1.49). Catalysed by glucose-6-phosphate 1-dehydrogenase: zwf (K3756_08655).

Modules complete in this genome:
  Glutathione biosynthesis, glutamate => glutathione (M00118)
